output_pathwaytools_CFT073 (PaulineGHG/aucomana): reductive TCA cycle I
Organism: an organism or community that the file does not name
9 reactions and 18 genes.

1. Aconitate hydratase 2 (ACONITATEDEHYDR-RXN)
   citrate <-> cis-aconitate + H2O  (cytosol)
   Genes: (c1745) or (c0147)

2. cis-aconitate hydratase (ACONITATEHYDR-RXN)
   cis-aconitate + H2O <-> D-threo-isocitrate  (cytosol)
   Genes: (c1745) or (c0147)

3. Isocitrate dehydrogenase (NADP) (ISOCITDEH-RXN)
   D-threo-isocitrate + NADP+ <-> 2-oxoglutarate + CO2 + NADPH  (cytosol)
   Genes: c1517

4. Fumarate hydratase class II (FUMHYDR-RXN)
   (S)-malate <-> H2O + fumarate  (cytosol)
   Genes: (c2004) or (c5127) or (c2003)

5. Fumarate reductase 13 kDa hydrophobic protein (R601-RXN)
   a menaquinol + fumarate <-> a menaquinone + succinate  (cytosol)
   Genes: (c5239) or (c5241) or (c5242) or (c5240)

6. Succinyl-CoA synthetase (SUCCCOASYN-RXN)
   succinate + coenzyme A + ATP <-> succinyl-CoA + ADP + phosphate  (cytosol)
   Genes: (c0805) or (c5037) or (c5036) or (c0806)

7. NAD-dependent malic enzyme (MALATE-DEH-RXN)
   (S)-malate + NAD+ <-> oxaloacetate + NADH + H+  (cytosol)
   Genes: (c3991) or (c1912)

8. Phosphoenolpyruvate synthase (PEPSYNTH-RXN)
   H2O + ATP + pyruvate <-> 2 H+ + phosphate + phosphoenolpyruvate + AMP  (cytosol)
   Genes: c2098

9. Phosphoenolpyruvate carboxylase (PEPCARBOX-RXN)
   phosphoenolpyruvate + hydrogencarbonate -> phosphate + oxaloacetate  (cytosol)
   Genes: c4915

Genes: c1745, c0147, c2004, c5127, c2003, c1517, c3991, c1912, c4915, c2098, c5239, c5241, c5242, c5240, c0805, c5037, c5036, c0806